1660.0 (lanl/friendlyNets): molybdenum cofactor biosynthesis
Organism: Schaalia odontolytica
7 reactions and 8 genes.
The model file names no subsystems; reactions are grouped by the subsystem or pathway that their identifiers have in BiGG, VMH, KEGG or MetaCyc, so a group may be only a fragment of its pathway.

reaction | equation | compartment | EC | gene rule | PMID
rxn21729_c0: adenylyltransferase and sulfurtransferase MOCS3 | Carboxyadenylated-MPT-synthases + PPi => MPT-Synthases + ATP | cytosol | 2.7.7.80 | WP_060566213.1 | -
rxn24830_c0: thiocarboxylated molybdopterin synthase:cyclic pyranopterin monophosphate sulfurtransferase | Molybdopterin + 2 MPT-Synthases => H2O + 8-amino-2,12,12-trihydroxy-4,4a,5a,6,9,10,11,11a,12,12a-decahydro-[1,3,2]dioxaphosphinino[4',5':5,6]pyrano[3,2-g]pteridine 2-oxide + 2 Thiocarboxylated-MPT-synthases | cytosol | 2.8.1.12 | WP_060566212.1 | -
rxn41896_c0 | 8-amino-2,12,12-trihydroxy-4,4a,5a,6,9,10,11,11a,12,12a-decahydro-[1,3,2]dioxaphosphinino[4',5':5,6]pyrano[3,2-g]pteridine 2-oxide + 2 Thiocarboxylated-MPT-synthases + H2O <=> Molybdopterin + 2 C-terminal Gly-Gly residue + 4 H+ | cytosol | 2.8.1.12 | WP_060566212.1 | -
rxn16574_c0: ATP:molybdopterin adenylyltransferase | ATP + Molybdopterin <=> PPi + 5'-O-{[({[(5aR,8R,9aR)-2-amino-4-oxo-6-sulfanyl-7-sulfido-3,5,5a,8,9a,10-hexahydro-4H-pyrano[3,2-g]pteridin-8-yl]methoxy}phosphinato)oxy]phosphinato}adenosine | cytosol | 2.7.7.75 | WP_060566216.1 or WP_060566202.1 | -
rxn16583_c0: adenylyl-molybdopterin:molybdate molybdate transferase (AMP-forming) | Molybdate + 5'-O-{[({[(5aR,8R,9aR)-2-amino-4-oxo-6-sulfanyl-7-sulfido-3,5,5a,8,9a,10-hexahydro-4H-pyrano[3,2-g]pteridin-8-yl]methoxy}phosphinato)oxy]phosphinato}adenosine + H+ => Mo-molybdopterin + H2O + AMP | cytosol | 2.10.1.1 | WP_003790664.1 or WP_060566204.1 | -
rxn45996_c0 | H2O + (8S)-3',8-cyclo-7,8-dihydroguanosine 5'-triphosphate <=> PPi + 8-amino-2,12,12-trihydroxy-4,4a,5a,6,9,10,11,11a,12,12a-decahydro-[1,3,2]dioxaphosphinino[4',5':5,6]pyrano[3,2-g]pteridine 2-oxide | cytosol | 4.6.1.17 | WP_060566203.1 | -
rxn45425_c0 | A(H2) + S-Adenosyl-L-methionine + GTP <=> 5'-Deoxyadenosine + an oxidized electron carrier + (8S)-3',8-cyclo-7,8-dihydroguanosine 5'-triphosphate + L-Methionine + H+ | cytosol | 4.1.99.22 | WP_060566205.1 | -